ecModel (SysBioChalmers/EnzymeConstrained_humanModels): Fatty acid activation (endoplasmic reticular) (part 3 of 4)
Organism: Homo sapiens
656 reactions and 6 genes.

reaction | equation | compartment | EC | gene rule | PMID
HMR_2974No1: (No1) | 0.00023148 prot_O60488 [extracellular] + pmet_HMR_2974 [endoplasmic reticulum] => ATP [endoplasmic reticulum] + cis-erucic acid [endoplasmic reticulum] + CoA [endoplasmic reticulum] | several | - | ACSL4 | -
arm_HMR_2974_REV: (reversible) (arm) | ATP + cis-erucic acid + CoA => pmet_HMR_2974_REV | endoplasmic reticulum | - | ACSL4 or ACSL3 or SLC27A2 or ACSL1 or ACSL5 | -
HMR_2974_REVNo1: (reversible) (No1) | 0.0095785 prot_O60488 [extracellular] + pmet_HMR_2974_REV [endoplasmic reticulum] => (13Z)-docosenoyl-CoA [endoplasmic reticulum] + AMP [endoplasmic reticulum] + PPi [endoplasmic reticulum] | several | - | ACSL4 | -
HMR_2974_REVNo2: (reversible) (No2) | 0.0095785 prot_O95573 [extracellular] + pmet_HMR_2974_REV [endoplasmic reticulum] => (13Z)-docosenoyl-CoA [endoplasmic reticulum] + AMP [endoplasmic reticulum] + PPi [endoplasmic reticulum] | several | - | ACSL3 | -
HMR_2974_REVNo3: (reversible) (No3) | 0.0095785 prot_O14975 [extracellular] + pmet_HMR_2974_REV [endoplasmic reticulum] => (13Z)-docosenoyl-CoA [endoplasmic reticulum] + AMP [endoplasmic reticulum] + PPi [endoplasmic reticulum] | several | - | SLC27A2 | -
HMR_2974_REVNo4: (reversible) (No4) | 0.0095785 prot_P33121 [extracellular] + pmet_HMR_2974_REV [endoplasmic reticulum] => (13Z)-docosenoyl-CoA [endoplasmic reticulum] + AMP [endoplasmic reticulum] + PPi [endoplasmic reticulum] | several | - | ACSL1 | -
HMR_2974_REVNo5: (reversible) (No5) | 0.0095785 prot_Q9ULC5 [extracellular] + pmet_HMR_2974_REV [endoplasmic reticulum] => (13Z)-docosenoyl-CoA [endoplasmic reticulum] + AMP [endoplasmic reticulum] + PPi [endoplasmic reticulum] | several | - | ACSL5 | -
HMR_2974No2: (No2) | 0.00023148 prot_O95573 [extracellular] + pmet_HMR_2974 [endoplasmic reticulum] => ATP [endoplasmic reticulum] + cis-erucic acid [endoplasmic reticulum] + CoA [endoplasmic reticulum] | several | - | ACSL3 | -
HMR_2974No3: (No3) | 0.00023148 prot_O14975 [extracellular] + pmet_HMR_2974 [endoplasmic reticulum] => ATP [endoplasmic reticulum] + cis-erucic acid [endoplasmic reticulum] + CoA [endoplasmic reticulum] | several | - | SLC27A2 | -
HMR_2974No4: (No4) | 0.00023148 prot_P33121 [extracellular] + pmet_HMR_2974 [endoplasmic reticulum] => ATP [endoplasmic reticulum] + cis-erucic acid [endoplasmic reticulum] + CoA [endoplasmic reticulum] | several | - | ACSL1 | -
HMR_2974No5: (No5) | 0.00023148 prot_Q9ULC5 [extracellular] + pmet_HMR_2974 [endoplasmic reticulum] => ATP [endoplasmic reticulum] + cis-erucic acid [endoplasmic reticulum] + CoA [endoplasmic reticulum] | several | - | ACSL5 | -
arm_HMR_2975: (arm) | (11Z)-docosenoyl-CoA + AMP + PPi => pmet_HMR_2975 | endoplasmic reticulum | - | ACSL4 or ACSL3 or SLC27A2 or ACSL1 or ACSL5 | -
HMR_2975No1: (No1) | 0.00023148 prot_O60488 [extracellular] + pmet_HMR_2975 [endoplasmic reticulum] => ATP [endoplasmic reticulum] + cis-cetoleic acid [endoplasmic reticulum] + CoA [endoplasmic reticulum] | several | - | ACSL4 | -
arm_HMR_2975_REV: (reversible) (arm) | ATP + cis-cetoleic acid + CoA => pmet_HMR_2975_REV | endoplasmic reticulum | - | ACSL4 or ACSL3 or SLC27A2 or ACSL1 or ACSL5 | -
HMR_2975_REVNo1: (reversible) (No1) | 0.0095785 prot_O60488 [extracellular] + pmet_HMR_2975_REV [endoplasmic reticulum] => (11Z)-docosenoyl-CoA [endoplasmic reticulum] + AMP [endoplasmic reticulum] + PPi [endoplasmic reticulum] | several | - | ACSL4 | -
HMR_2975_REVNo2: (reversible) (No2) | 0.0095785 prot_O95573 [extracellular] + pmet_HMR_2975_REV [endoplasmic reticulum] => (11Z)-docosenoyl-CoA [endoplasmic reticulum] + AMP [endoplasmic reticulum] + PPi [endoplasmic reticulum] | several | - | ACSL3 | -
HMR_2975_REVNo3: (reversible) (No3) | 0.0095785 prot_O14975 [extracellular] + pmet_HMR_2975_REV [endoplasmic reticulum] => (11Z)-docosenoyl-CoA [endoplasmic reticulum] + AMP [endoplasmic reticulum] + PPi [endoplasmic reticulum] | several | - | SLC27A2 | -
HMR_2975_REVNo4: (reversible) (No4) | 0.0095785 prot_P33121 [extracellular] + pmet_HMR_2975_REV [endoplasmic reticulum] => (11Z)-docosenoyl-CoA [endoplasmic reticulum] + AMP [endoplasmic reticulum] + PPi [endoplasmic reticulum] | several | - | ACSL1 | -
HMR_2975_REVNo5: (reversible) (No5) | 0.0095785 prot_Q9ULC5 [extracellular] + pmet_HMR_2975_REV [endoplasmic reticulum] => (11Z)-docosenoyl-CoA [endoplasmic reticulum] + AMP [endoplasmic reticulum] + PPi [endoplasmic reticulum] | several | - | ACSL5 | -
HMR_2975No2: (No2) | 0.00023148 prot_O95573 [extracellular] + pmet_HMR_2975 [endoplasmic reticulum] => ATP [endoplasmic reticulum] + cis-cetoleic acid [endoplasmic reticulum] + CoA [endoplasmic reticulum] | several | - | ACSL3 | -
HMR_2975No3: (No3) | 0.00023148 prot_O14975 [extracellular] + pmet_HMR_2975 [endoplasmic reticulum] => ATP [endoplasmic reticulum] + cis-cetoleic acid [endoplasmic reticulum] + CoA [endoplasmic reticulum] | several | - | SLC27A2 | -
HMR_2975No4: (No4) | 0.00023148 prot_P33121 [extracellular] + pmet_HMR_2975 [endoplasmic reticulum] => ATP [endoplasmic reticulum] + cis-cetoleic acid [endoplasmic reticulum] + CoA [endoplasmic reticulum] | several | - | ACSL1 | -
HMR_2975No5: (No5) | 0.00023148 prot_Q9ULC5 [extracellular] + pmet_HMR_2975 [endoplasmic reticulum] => ATP [endoplasmic reticulum] + cis-cetoleic acid [endoplasmic reticulum] + CoA [endoplasmic reticulum] | several | - | ACSL5 | -
arm_HMR_2976: (arm) | AMP + PPi + tricosanoyl-CoA => pmet_HMR_2976 | endoplasmic reticulum | - | ACSL4 or ACSL3 or SLC27A2 or ACSL1 or ACSL5 | -
HMR_2976No1: (No1) | 0.00023148 prot_O60488 [extracellular] + pmet_HMR_2976 [endoplasmic reticulum] => ATP [endoplasmic reticulum] + CoA [endoplasmic reticulum] + tricosanoic acid [endoplasmic reticulum] | several | - | ACSL4 | -
arm_HMR_2976_REV: (reversible) (arm) | ATP + CoA + tricosanoic acid => pmet_HMR_2976_REV | endoplasmic reticulum | - | ACSL4 or ACSL3 or SLC27A2 or ACSL1 or ACSL5 | -
HMR_2976_REVNo1: (reversible) (No1) | 0.0095785 prot_O60488 [extracellular] + pmet_HMR_2976_REV [endoplasmic reticulum] => AMP [endoplasmic reticulum] + PPi [endoplasmic reticulum] + tricosanoyl-CoA [endoplasmic reticulum] | several | - | ACSL4 | -
HMR_2976_REVNo2: (reversible) (No2) | 0.0095785 prot_O95573 [extracellular] + pmet_HMR_2976_REV [endoplasmic reticulum] => AMP [endoplasmic reticulum] + PPi [endoplasmic reticulum] + tricosanoyl-CoA [endoplasmic reticulum] | several | - | ACSL3 | -
HMR_2976_REVNo3: (reversible) (No3) | 0.0095785 prot_O14975 [extracellular] + pmet_HMR_2976_REV [endoplasmic reticulum] => AMP [endoplasmic reticulum] + PPi [endoplasmic reticulum] + tricosanoyl-CoA [endoplasmic reticulum] | several | - | SLC27A2 | -
HMR_2976_REVNo4: (reversible) (No4) | 0.0095785 prot_P33121 [extracellular] + pmet_HMR_2976_REV [endoplasmic reticulum] => AMP [endoplasmic reticulum] + PPi [endoplasmic reticulum] + tricosanoyl-CoA [endoplasmic reticulum] | several | - | ACSL1 | -
HMR_2976_REVNo5: (reversible) (No5) | 0.0095785 prot_Q9ULC5 [extracellular] + pmet_HMR_2976_REV [endoplasmic reticulum] => AMP [endoplasmic reticulum] + PPi [endoplasmic reticulum] + tricosanoyl-CoA [endoplasmic reticulum] | several | - | ACSL5 | -
HMR_2976No2: (No2) | 0.00023148 prot_O95573 [extracellular] + pmet_HMR_2976 [endoplasmic reticulum] => ATP [endoplasmic reticulum] + CoA [endoplasmic reticulum] + tricosanoic acid [endoplasmic reticulum] | several | - | ACSL3 | -
HMR_2976No3: (No3) | 0.00023148 prot_O14975 [extracellular] + pmet_HMR_2976 [endoplasmic reticulum] => ATP [endoplasmic reticulum] + CoA [endoplasmic reticulum] + tricosanoic acid [endoplasmic reticulum] | several | - | SLC27A2 | -
HMR_2976No4: (No4) | 0.00023148 prot_P33121 [extracellular] + pmet_HMR_2976 [endoplasmic reticulum] => ATP [endoplasmic reticulum] + CoA [endoplasmic reticulum] + tricosanoic acid [endoplasmic reticulum] | several | - | ACSL1 | -
HMR_2976No5: (No5) | 0.00023148 prot_Q9ULC5 [extracellular] + pmet_HMR_2976 [endoplasmic reticulum] => ATP [endoplasmic reticulum] + CoA [endoplasmic reticulum] + tricosanoic acid [endoplasmic reticulum] | several | - | ACSL5 | -
arm_HMR_2977: (arm) | AMP + PPi + tetracosanoyl-CoA => pmet_HMR_2977 | endoplasmic reticulum | - | ACSL4 or ACSL3 or SLC27A2 or ACSL1 or ACSL5 | -
HMR_2977No1: (No1) | 0.00023148 prot_O60488 [extracellular] + pmet_HMR_2977 [endoplasmic reticulum] => ATP [endoplasmic reticulum] + CoA [endoplasmic reticulum] + lignocerate [endoplasmic reticulum] | several | - | ACSL4 | -
arm_HMR_2977_REV: (reversible) (arm) | ATP + CoA + lignocerate => pmet_HMR_2977_REV | endoplasmic reticulum | - | ACSL4 or ACSL3 or SLC27A2 or ACSL1 or ACSL5 | -
HMR_2977_REVNo1: (reversible) (No1) | 0.0095785 prot_O60488 [extracellular] + pmet_HMR_2977_REV [endoplasmic reticulum] => AMP [endoplasmic reticulum] + PPi [endoplasmic reticulum] + tetracosanoyl-CoA [endoplasmic reticulum] | several | - | ACSL4 | -
HMR_2977_REVNo2: (reversible) (No2) | 0.0095785 prot_O95573 [extracellular] + pmet_HMR_2977_REV [endoplasmic reticulum] => AMP [endoplasmic reticulum] + PPi [endoplasmic reticulum] + tetracosanoyl-CoA [endoplasmic reticulum] | several | - | ACSL3 | -
HMR_2977_REVNo3: (reversible) (No3) | 0.0095785 prot_O14975 [extracellular] + pmet_HMR_2977_REV [endoplasmic reticulum] => AMP [endoplasmic reticulum] + PPi [endoplasmic reticulum] + tetracosanoyl-CoA [endoplasmic reticulum] | several | - | SLC27A2 | -
HMR_2977_REVNo4: (reversible) (No4) | 0.0095785 prot_P33121 [extracellular] + pmet_HMR_2977_REV [endoplasmic reticulum] => AMP [endoplasmic reticulum] + PPi [endoplasmic reticulum] + tetracosanoyl-CoA [endoplasmic reticulum] | several | - | ACSL1 | -
HMR_2977_REVNo5: (reversible) (No5) | 0.0095785 prot_Q9ULC5 [extracellular] + pmet_HMR_2977_REV [endoplasmic reticulum] => AMP [endoplasmic reticulum] + PPi [endoplasmic reticulum] + tetracosanoyl-CoA [endoplasmic reticulum] | several | - | ACSL5 | -
HMR_2977No2: (No2) | 0.00023148 prot_O95573 [extracellular] + pmet_HMR_2977 [endoplasmic reticulum] => ATP [endoplasmic reticulum] + CoA [endoplasmic reticulum] + lignocerate [endoplasmic reticulum] | several | - | ACSL3 | -
HMR_2977No3: (No3) | 0.00023148 prot_O14975 [extracellular] + pmet_HMR_2977 [endoplasmic reticulum] => ATP [endoplasmic reticulum] + CoA [endoplasmic reticulum] + lignocerate [endoplasmic reticulum] | several | - | SLC27A2 | -
HMR_2977No4: (No4) | 0.00023148 prot_P33121 [extracellular] + pmet_HMR_2977 [endoplasmic reticulum] => ATP [endoplasmic reticulum] + CoA [endoplasmic reticulum] + lignocerate [endoplasmic reticulum] | several | - | ACSL1 | -
HMR_2977No5: (No5) | 0.00023148 prot_Q9ULC5 [extracellular] + pmet_HMR_2977 [endoplasmic reticulum] => ATP [endoplasmic reticulum] + CoA [endoplasmic reticulum] + lignocerate [endoplasmic reticulum] | several | - | ACSL5 | -
arm_HMR_2978: (arm) | (15Z)-tetracosenoyl-CoA + AMP + PPi => pmet_HMR_2978 | endoplasmic reticulum | - | ACSL4 or ACSL3 or SLC27A2 or ACSL1 or ACSL5 | -
HMR_2978No1: (No1) | 0.00023148 prot_O60488 [extracellular] + pmet_HMR_2978 [endoplasmic reticulum] => ATP [endoplasmic reticulum] + CoA [endoplasmic reticulum] + nervonic acid [endoplasmic reticulum] | several | - | ACSL4 | -
arm_HMR_2978_REV: (reversible) (arm) | ATP + CoA + nervonic acid => pmet_HMR_2978_REV | endoplasmic reticulum | - | ACSL4 or ACSL3 or SLC27A2 or ACSL1 or ACSL5 | -
HMR_2978_REVNo1: (reversible) (No1) | 0.0095785 prot_O60488 [extracellular] + pmet_HMR_2978_REV [endoplasmic reticulum] => (15Z)-tetracosenoyl-CoA [endoplasmic reticulum] + AMP [endoplasmic reticulum] + PPi [endoplasmic reticulum] | several | - | ACSL4 | -
HMR_2978_REVNo2: (reversible) (No2) | 0.0095785 prot_O95573 [extracellular] + pmet_HMR_2978_REV [endoplasmic reticulum] => (15Z)-tetracosenoyl-CoA [endoplasmic reticulum] + AMP [endoplasmic reticulum] + PPi [endoplasmic reticulum] | several | - | ACSL3 | -
HMR_2978_REVNo3: (reversible) (No3) | 0.0095785 prot_O14975 [extracellular] + pmet_HMR_2978_REV [endoplasmic reticulum] => (15Z)-tetracosenoyl-CoA [endoplasmic reticulum] + AMP [endoplasmic reticulum] + PPi [endoplasmic reticulum] | several | - | SLC27A2 | -
HMR_2978_REVNo4: (reversible) (No4) | 0.0095785 prot_P33121 [extracellular] + pmet_HMR_2978_REV [endoplasmic reticulum] => (15Z)-tetracosenoyl-CoA [endoplasmic reticulum] + AMP [endoplasmic reticulum] + PPi [endoplasmic reticulum] | several | - | ACSL1 | -
HMR_2978_REVNo5: (reversible) (No5) | 0.0095785 prot_Q9ULC5 [extracellular] + pmet_HMR_2978_REV [endoplasmic reticulum] => (15Z)-tetracosenoyl-CoA [endoplasmic reticulum] + AMP [endoplasmic reticulum] + PPi [endoplasmic reticulum] | several | - | ACSL5 | -
HMR_2978No2: (No2) | 0.00023148 prot_O95573 [extracellular] + pmet_HMR_2978 [endoplasmic reticulum] => ATP [endoplasmic reticulum] + CoA [endoplasmic reticulum] + nervonic acid [endoplasmic reticulum] | several | - | ACSL3 | -
HMR_2978No3: (No3) | 0.00023148 prot_O14975 [extracellular] + pmet_HMR_2978 [endoplasmic reticulum] => ATP [endoplasmic reticulum] + CoA [endoplasmic reticulum] + nervonic acid [endoplasmic reticulum] | several | - | SLC27A2 | -
HMR_2978No4: (No4) | 0.00023148 prot_P33121 [extracellular] + pmet_HMR_2978 [endoplasmic reticulum] => ATP [endoplasmic reticulum] + CoA [endoplasmic reticulum] + nervonic acid [endoplasmic reticulum] | several | - | ACSL1 | -
HMR_2978No5: (No5) | 0.00023148 prot_Q9ULC5 [extracellular] + pmet_HMR_2978 [endoplasmic reticulum] => ATP [endoplasmic reticulum] + CoA [endoplasmic reticulum] + nervonic acid [endoplasmic reticulum] | several | - | ACSL5 | -
arm_HMR_2979: (arm) | AMP + hexacosanoyl-CoA + PPi => pmet_HMR_2979 | endoplasmic reticulum | - | ACSL4 or ACSL3 or SLC27A2 or ACSL1 or ACSL5 | -
HMR_2979No1: (No1) | 0.00023148 prot_O60488 [extracellular] + pmet_HMR_2979 [endoplasmic reticulum] => ATP [endoplasmic reticulum] + cerotic acid [endoplasmic reticulum] + CoA [endoplasmic reticulum] | several | - | ACSL4 | -
arm_HMR_2979_REV: (reversible) (arm) | ATP + cerotic acid + CoA => pmet_HMR_2979_REV | endoplasmic reticulum | - | ACSL4 or ACSL3 or SLC27A2 or ACSL1 or ACSL5 | -
HMR_2979_REVNo1: (reversible) (No1) | 0.0095785 prot_O60488 [extracellular] + pmet_HMR_2979_REV [endoplasmic reticulum] => AMP [endoplasmic reticulum] + hexacosanoyl-CoA [endoplasmic reticulum] + PPi [endoplasmic reticulum] | several | - | ACSL4 | -
HMR_2979_REVNo2: (reversible) (No2) | 0.0095785 prot_O95573 [extracellular] + pmet_HMR_2979_REV [endoplasmic reticulum] => AMP [endoplasmic reticulum] + hexacosanoyl-CoA [endoplasmic reticulum] + PPi [endoplasmic reticulum] | several | - | ACSL3 | -
HMR_2979_REVNo3: (reversible) (No3) | 0.0095785 prot_O14975 [extracellular] + pmet_HMR_2979_REV [endoplasmic reticulum] => AMP [endoplasmic reticulum] + hexacosanoyl-CoA [endoplasmic reticulum] + PPi [endoplasmic reticulum] | several | - | SLC27A2 | -
HMR_2979_REVNo4: (reversible) (No4) | 0.0095785 prot_P33121 [extracellular] + pmet_HMR_2979_REV [endoplasmic reticulum] => AMP [endoplasmic reticulum] + hexacosanoyl-CoA [endoplasmic reticulum] + PPi [endoplasmic reticulum] | several | - | ACSL1 | -
HMR_2979_REVNo5: (reversible) (No5) | 0.0095785 prot_Q9ULC5 [extracellular] + pmet_HMR_2979_REV [endoplasmic reticulum] => AMP [endoplasmic reticulum] + hexacosanoyl-CoA [endoplasmic reticulum] + PPi [endoplasmic reticulum] | several | - | ACSL5 | -
HMR_2979No2: (No2) | 0.00023148 prot_O95573 [extracellular] + pmet_HMR_2979 [endoplasmic reticulum] => ATP [endoplasmic reticulum] + cerotic acid [endoplasmic reticulum] + CoA [endoplasmic reticulum] | several | - | ACSL3 | -
HMR_2979No3: (No3) | 0.00023148 prot_O14975 [extracellular] + pmet_HMR_2979 [endoplasmic reticulum] => ATP [endoplasmic reticulum] + cerotic acid [endoplasmic reticulum] + CoA [endoplasmic reticulum] | several | - | SLC27A2 | -
HMR_2979No4: (No4) | 0.00023148 prot_P33121 [extracellular] + pmet_HMR_2979 [endoplasmic reticulum] => ATP [endoplasmic reticulum] + cerotic acid [endoplasmic reticulum] + CoA [endoplasmic reticulum] | several | - | ACSL1 | -
HMR_2979No5: (No5) | 0.00023148 prot_Q9ULC5 [extracellular] + pmet_HMR_2979 [endoplasmic reticulum] => ATP [endoplasmic reticulum] + cerotic acid [endoplasmic reticulum] + CoA [endoplasmic reticulum] | several | - | ACSL5 | -
arm_HMR_2980: (arm) | AMP + hexacosenoyl-CoA + PPi => pmet_HMR_2980 | endoplasmic reticulum | - | ACSL4 or ACSL3 or SLC27A2 or ACSL1 or ACSL5 | -
HMR_2980No1: (No1) | 0.00023148 prot_O60488 [extracellular] + pmet_HMR_2980 [endoplasmic reticulum] => ATP [endoplasmic reticulum] + CoA [endoplasmic reticulum] + ximenic acid [endoplasmic reticulum] | several | - | ACSL4 | -
arm_HMR_2980_REV: (reversible) (arm) | ATP + CoA + ximenic acid => pmet_HMR_2980_REV | endoplasmic reticulum | - | ACSL4 or ACSL3 or SLC27A2 or ACSL1 or ACSL5 | -
HMR_2980_REVNo1: (reversible) (No1) | 0.0095785 prot_O60488 [extracellular] + pmet_HMR_2980_REV [endoplasmic reticulum] => AMP [endoplasmic reticulum] + hexacosenoyl-CoA [endoplasmic reticulum] + PPi [endoplasmic reticulum] | several | - | ACSL4 | -
HMR_2980_REVNo2: (reversible) (No2) | 0.0095785 prot_O95573 [extracellular] + pmet_HMR_2980_REV [endoplasmic reticulum] => AMP [endoplasmic reticulum] + hexacosenoyl-CoA [endoplasmic reticulum] + PPi [endoplasmic reticulum] | several | - | ACSL3 | -
HMR_2980_REVNo3: (reversible) (No3) | 0.0095785 prot_O14975 [extracellular] + pmet_HMR_2980_REV [endoplasmic reticulum] => AMP [endoplasmic reticulum] + hexacosenoyl-CoA [endoplasmic reticulum] + PPi [endoplasmic reticulum] | several | - | SLC27A2 | -
HMR_2980_REVNo4: (reversible) (No4) | 0.0095785 prot_P33121 [extracellular] + pmet_HMR_2980_REV [endoplasmic reticulum] => AMP [endoplasmic reticulum] + hexacosenoyl-CoA [endoplasmic reticulum] + PPi [endoplasmic reticulum] | several | - | ACSL1 | -
HMR_2980_REVNo5: (reversible) (No5) | 0.0095785 prot_Q9ULC5 [extracellular] + pmet_HMR_2980_REV [endoplasmic reticulum] => AMP [endoplasmic reticulum] + hexacosenoyl-CoA [endoplasmic reticulum] + PPi [endoplasmic reticulum] | several | - | ACSL5 | -
HMR_2980No2: (No2) | 0.00023148 prot_O95573 [extracellular] + pmet_HMR_2980 [endoplasmic reticulum] => ATP [endoplasmic reticulum] + CoA [endoplasmic reticulum] + ximenic acid [endoplasmic reticulum] | several | - | ACSL3 | -
HMR_2980No3: (No3) | 0.00023148 prot_O14975 [extracellular] + pmet_HMR_2980 [endoplasmic reticulum] => ATP [endoplasmic reticulum] + CoA [endoplasmic reticulum] + ximenic acid [endoplasmic reticulum] | several | - | SLC27A2 | -
HMR_2980No4: (No4) | 0.00023148 prot_P33121 [extracellular] + pmet_HMR_2980 [endoplasmic reticulum] => ATP [endoplasmic reticulum] + CoA [endoplasmic reticulum] + ximenic acid [endoplasmic reticulum] | several | - | ACSL1 | -
HMR_2980No5: (No5) | 0.00023148 prot_Q9ULC5 [extracellular] + pmet_HMR_2980 [endoplasmic reticulum] => ATP [endoplasmic reticulum] + CoA [endoplasmic reticulum] + ximenic acid [endoplasmic reticulum] | several | - | ACSL5 | -
arm_HMR_2981: (arm) | AMP + linolenoyl-CoA + PPi => pmet_HMR_2981 | endoplasmic reticulum | - | ACSL4 or ACSL3 or SLC27A2 or ACSL1 or ACSL5 | -
HMR_2981No1: (No1) | 0.00023148 prot_O60488 [extracellular] + pmet_HMR_2981 [endoplasmic reticulum] => ATP [endoplasmic reticulum] + CoA [endoplasmic reticulum] + linolenate [endoplasmic reticulum] | several | - | ACSL4 | -
arm_HMR_2981_REV: (reversible) (arm) | ATP + CoA + linolenate => pmet_HMR_2981_REV | endoplasmic reticulum | - | ACSL4 or ACSL3 or SLC27A2 or ACSL1 or ACSL5 | -
HMR_2981_REVNo1: (reversible) (No1) | 0.0095785 prot_O60488 [extracellular] + pmet_HMR_2981_REV [endoplasmic reticulum] => AMP [endoplasmic reticulum] + linolenoyl-CoA [endoplasmic reticulum] + PPi [endoplasmic reticulum] | several | - | ACSL4 | -
HMR_2981_REVNo2: (reversible) (No2) | 0.0095785 prot_O95573 [extracellular] + pmet_HMR_2981_REV [endoplasmic reticulum] => AMP [endoplasmic reticulum] + linolenoyl-CoA [endoplasmic reticulum] + PPi [endoplasmic reticulum] | several | - | ACSL3 | -
HMR_2981_REVNo3: (reversible) (No3) | 0.0095785 prot_O14975 [extracellular] + pmet_HMR_2981_REV [endoplasmic reticulum] => AMP [endoplasmic reticulum] + linolenoyl-CoA [endoplasmic reticulum] + PPi [endoplasmic reticulum] | several | - | SLC27A2 | -
HMR_2981_REVNo4: (reversible) (No4) | 0.0095785 prot_P33121 [extracellular] + pmet_HMR_2981_REV [endoplasmic reticulum] => AMP [endoplasmic reticulum] + linolenoyl-CoA [endoplasmic reticulum] + PPi [endoplasmic reticulum] | several | - | ACSL1 | -
HMR_2981_REVNo5: (reversible) (No5) | 0.0095785 prot_Q9ULC5 [extracellular] + pmet_HMR_2981_REV [endoplasmic reticulum] => AMP [endoplasmic reticulum] + linolenoyl-CoA [endoplasmic reticulum] + PPi [endoplasmic reticulum] | several | - | ACSL5 | -
HMR_2981No2: (No2) | 0.00023148 prot_O95573 [extracellular] + pmet_HMR_2981 [endoplasmic reticulum] => ATP [endoplasmic reticulum] + CoA [endoplasmic reticulum] + linolenate [endoplasmic reticulum] | several | - | ACSL3 | -
HMR_2981No3: (No3) | 0.00023148 prot_O14975 [extracellular] + pmet_HMR_2981 [endoplasmic reticulum] => ATP [endoplasmic reticulum] + CoA [endoplasmic reticulum] + linolenate [endoplasmic reticulum] | several | - | SLC27A2 | -
HMR_2981No4: (No4) | 0.00023148 prot_P33121 [extracellular] + pmet_HMR_2981 [endoplasmic reticulum] => ATP [endoplasmic reticulum] + CoA [endoplasmic reticulum] + linolenate [endoplasmic reticulum] | several | - | ACSL1 | -
HMR_2981No5: (No5) | 0.00023148 prot_Q9ULC5 [extracellular] + pmet_HMR_2981 [endoplasmic reticulum] => ATP [endoplasmic reticulum] + CoA [endoplasmic reticulum] + linolenate [endoplasmic reticulum] | several | - | ACSL5 | -
arm_HMR_2982: (arm) | (6Z,9Z,12Z,15Z)-octadecatetraenoyl-CoA + AMP + PPi => pmet_HMR_2982 | endoplasmic reticulum | - | ACSL4 or ACSL3 or SLC27A2 or ACSL1 or ACSL5 | -
HMR_2982No1: (No1) | 0.00023148 prot_O60488 [extracellular] + pmet_HMR_2982 [endoplasmic reticulum] => ATP [endoplasmic reticulum] + CoA [endoplasmic reticulum] + stearidonic acid [endoplasmic reticulum] | several | - | ACSL4 | -
arm_HMR_2982_REV: (reversible) (arm) | ATP + CoA + stearidonic acid => pmet_HMR_2982_REV | endoplasmic reticulum | - | ACSL4 or ACSL3 or SLC27A2 or ACSL1 or ACSL5 | -
HMR_2982_REVNo1: (reversible) (No1) | 0.0095785 prot_O60488 [extracellular] + pmet_HMR_2982_REV [endoplasmic reticulum] => (6Z,9Z,12Z,15Z)-octadecatetraenoyl-CoA [endoplasmic reticulum] + AMP [endoplasmic reticulum] + PPi [endoplasmic reticulum] | several | - | ACSL4 | -
HMR_2982_REVNo2: (reversible) (No2) | 0.0095785 prot_O95573 [extracellular] + pmet_HMR_2982_REV [endoplasmic reticulum] => (6Z,9Z,12Z,15Z)-octadecatetraenoyl-CoA [endoplasmic reticulum] + AMP [endoplasmic reticulum] + PPi [endoplasmic reticulum] | several | - | ACSL3 | -
HMR_2982_REVNo3: (reversible) (No3) | 0.0095785 prot_O14975 [extracellular] + pmet_HMR_2982_REV [endoplasmic reticulum] => (6Z,9Z,12Z,15Z)-octadecatetraenoyl-CoA [endoplasmic reticulum] + AMP [endoplasmic reticulum] + PPi [endoplasmic reticulum] | several | - | SLC27A2 | -
HMR_2982_REVNo4: (reversible) (No4) | 0.0095785 prot_P33121 [extracellular] + pmet_HMR_2982_REV [endoplasmic reticulum] => (6Z,9Z,12Z,15Z)-octadecatetraenoyl-CoA [endoplasmic reticulum] + AMP [endoplasmic reticulum] + PPi [endoplasmic reticulum] | several | - | ACSL1 | -
HMR_2982_REVNo5: (reversible) (No5) | 0.0095785 prot_Q9ULC5 [extracellular] + pmet_HMR_2982_REV [endoplasmic reticulum] => (6Z,9Z,12Z,15Z)-octadecatetraenoyl-CoA [endoplasmic reticulum] + AMP [endoplasmic reticulum] + PPi [endoplasmic reticulum] | several | - | ACSL5 | -
HMR_2982No2: (No2) | 0.00023148 prot_O95573 [extracellular] + pmet_HMR_2982 [endoplasmic reticulum] => ATP [endoplasmic reticulum] + CoA [endoplasmic reticulum] + stearidonic acid [endoplasmic reticulum] | several | - | ACSL3 | -
HMR_2982No3: (No3) | 0.00023148 prot_O14975 [extracellular] + pmet_HMR_2982 [endoplasmic reticulum] => ATP [endoplasmic reticulum] + CoA [endoplasmic reticulum] + stearidonic acid [endoplasmic reticulum] | several | - | SLC27A2 | -
HMR_2982No4: (No4) | 0.00023148 prot_P33121 [extracellular] + pmet_HMR_2982 [endoplasmic reticulum] => ATP [endoplasmic reticulum] + CoA [endoplasmic reticulum] + stearidonic acid [endoplasmic reticulum] | several | - | ACSL1 | -
HMR_2982No5: (No5) | 0.00023148 prot_Q9ULC5 [extracellular] + pmet_HMR_2982 [endoplasmic reticulum] => ATP [endoplasmic reticulum] + CoA [endoplasmic reticulum] + stearidonic acid [endoplasmic reticulum] | several | - | ACSL5 | -
arm_HMR_2983: (arm) | (8Z,11Z,14Z,17Z)-eicosatetraenoyl-CoA + AMP + PPi => pmet_HMR_2983 | endoplasmic reticulum | - | ACSL4 or ACSL3 or SLC27A2 or ACSL1 or ACSL5 | -
HMR_2983No1: (No1) | 0.00023148 prot_O60488 [extracellular] + pmet_HMR_2983 [endoplasmic reticulum] => ATP [endoplasmic reticulum] + CoA [endoplasmic reticulum] + omega-3-arachidonic acid [endoplasmic reticulum] | several | - | ACSL4 | -
arm_HMR_2983_REV: (reversible) (arm) | ATP + CoA + omega-3-arachidonic acid => pmet_HMR_2983_REV | endoplasmic reticulum | - | ACSL4 or ACSL3 or SLC27A2 or ACSL1 or ACSL5 | -
HMR_2983_REVNo1: (reversible) (No1) | 0.0095785 prot_O60488 [extracellular] + pmet_HMR_2983_REV [endoplasmic reticulum] => (8Z,11Z,14Z,17Z)-eicosatetraenoyl-CoA [endoplasmic reticulum] + AMP [endoplasmic reticulum] + PPi [endoplasmic reticulum] | several | - | ACSL4 | -
HMR_2983_REVNo2: (reversible) (No2) | 0.0095785 prot_O95573 [extracellular] + pmet_HMR_2983_REV [endoplasmic reticulum] => (8Z,11Z,14Z,17Z)-eicosatetraenoyl-CoA [endoplasmic reticulum] + AMP [endoplasmic reticulum] + PPi [endoplasmic reticulum] | several | - | ACSL3 | -
HMR_2983_REVNo3: (reversible) (No3) | 0.0095785 prot_O14975 [extracellular] + pmet_HMR_2983_REV [endoplasmic reticulum] => (8Z,11Z,14Z,17Z)-eicosatetraenoyl-CoA [endoplasmic reticulum] + AMP [endoplasmic reticulum] + PPi [endoplasmic reticulum] | several | - | SLC27A2 | -
HMR_2983_REVNo4: (reversible) (No4) | 0.0095785 prot_P33121 [extracellular] + pmet_HMR_2983_REV [endoplasmic reticulum] => (8Z,11Z,14Z,17Z)-eicosatetraenoyl-CoA [endoplasmic reticulum] + AMP [endoplasmic reticulum] + PPi [endoplasmic reticulum] | several | - | ACSL1 | -
HMR_2983_REVNo5: (reversible) (No5) | 0.0095785 prot_Q9ULC5 [extracellular] + pmet_HMR_2983_REV [endoplasmic reticulum] => (8Z,11Z,14Z,17Z)-eicosatetraenoyl-CoA [endoplasmic reticulum] + AMP [endoplasmic reticulum] + PPi [endoplasmic reticulum] | several | - | ACSL5 | -
HMR_2983No2: (No2) | 0.00023148 prot_O95573 [extracellular] + pmet_HMR_2983 [endoplasmic reticulum] => ATP [endoplasmic reticulum] + CoA [endoplasmic reticulum] + omega-3-arachidonic acid [endoplasmic reticulum] | several | - | ACSL3 | -
HMR_2983No3: (No3) | 0.00023148 prot_O14975 [extracellular] + pmet_HMR_2983 [endoplasmic reticulum] => ATP [endoplasmic reticulum] + CoA [endoplasmic reticulum] + omega-3-arachidonic acid [endoplasmic reticulum] | several | - | SLC27A2 | -
HMR_2983No4: (No4) | 0.00023148 prot_P33121 [extracellular] + pmet_HMR_2983 [endoplasmic reticulum] => ATP [endoplasmic reticulum] + CoA [endoplasmic reticulum] + omega-3-arachidonic acid [endoplasmic reticulum] | several | - | ACSL1 | -
HMR_2983No5: (No5) | 0.00023148 prot_Q9ULC5 [extracellular] + pmet_HMR_2983 [endoplasmic reticulum] => ATP [endoplasmic reticulum] + CoA [endoplasmic reticulum] + omega-3-arachidonic acid [endoplasmic reticulum] | several | - | ACSL5 | -
arm_HMR_2984: (arm) | (5Z,8Z,11Z,14Z,17Z)-eicosapentaenoyl-CoA + AMP + PPi => pmet_HMR_2984 | endoplasmic reticulum | - | ACSL4 or ACSL3 or SLC27A2 or ACSL1 or ACSL5 | -
HMR_2984No1: (No1) | 0.00023148 prot_O60488 [extracellular] + pmet_HMR_2984 [endoplasmic reticulum] => ATP [endoplasmic reticulum] + CoA [endoplasmic reticulum] + EPA [endoplasmic reticulum] | several | - | ACSL4 | -
arm_HMR_2984_REV: (reversible) (arm) | ATP + CoA + EPA => pmet_HMR_2984_REV | endoplasmic reticulum | - | ACSL4 or ACSL3 or SLC27A2 or ACSL1 or ACSL5 | -
HMR_2984_REVNo1: (reversible) (No1) | 0.0095785 prot_O60488 [extracellular] + pmet_HMR_2984_REV [endoplasmic reticulum] => (5Z,8Z,11Z,14Z,17Z)-eicosapentaenoyl-CoA [endoplasmic reticulum] + AMP [endoplasmic reticulum] + PPi [endoplasmic reticulum] | several | - | ACSL4 | -
HMR_2984_REVNo2: (reversible) (No2) | 0.0095785 prot_O95573 [extracellular] + pmet_HMR_2984_REV [endoplasmic reticulum] => (5Z,8Z,11Z,14Z,17Z)-eicosapentaenoyl-CoA [endoplasmic reticulum] + AMP [endoplasmic reticulum] + PPi [endoplasmic reticulum] | several | - | ACSL3 | -
HMR_2984_REVNo3: (reversible) (No3) | 0.0095785 prot_O14975 [extracellular] + pmet_HMR_2984_REV [endoplasmic reticulum] => (5Z,8Z,11Z,14Z,17Z)-eicosapentaenoyl-CoA [endoplasmic reticulum] + AMP [endoplasmic reticulum] + PPi [endoplasmic reticulum] | several | - | SLC27A2 | -
HMR_2984_REVNo4: (reversible) (No4) | 0.0095785 prot_P33121 [extracellular] + pmet_HMR_2984_REV [endoplasmic reticulum] => (5Z,8Z,11Z,14Z,17Z)-eicosapentaenoyl-CoA [endoplasmic reticulum] + AMP [endoplasmic reticulum] + PPi [endoplasmic reticulum] | several | - | ACSL1 | -
HMR_2984_REVNo5: (reversible) (No5) | 0.0095785 prot_Q9ULC5 [extracellular] + pmet_HMR_2984_REV [endoplasmic reticulum] => (5Z,8Z,11Z,14Z,17Z)-eicosapentaenoyl-CoA [endoplasmic reticulum] + AMP [endoplasmic reticulum] + PPi [endoplasmic reticulum] | several | - | ACSL5 | -
HMR_2984No2: (No2) | 0.00023148 prot_O95573 [extracellular] + pmet_HMR_2984 [endoplasmic reticulum] => ATP [endoplasmic reticulum] + CoA [endoplasmic reticulum] + EPA [endoplasmic reticulum] | several | - | ACSL3 | -
HMR_2984No3: (No3) | 0.00023148 prot_O14975 [extracellular] + pmet_HMR_2984 [endoplasmic reticulum] => ATP [endoplasmic reticulum] + CoA [endoplasmic reticulum] + EPA [endoplasmic reticulum] | several | - | SLC27A2 | -
HMR_2984No4: (No4) | 0.00023148 prot_P33121 [extracellular] + pmet_HMR_2984 [endoplasmic reticulum] => ATP [endoplasmic reticulum] + CoA [endoplasmic reticulum] + EPA [endoplasmic reticulum] | several | - | ACSL1 | -
HMR_2984No5: (No5) | 0.00023148 prot_Q9ULC5 [extracellular] + pmet_HMR_2984 [endoplasmic reticulum] => ATP [endoplasmic reticulum] + CoA [endoplasmic reticulum] + EPA [endoplasmic reticulum] | several | - | ACSL5 | -
arm_HMR_2985: (arm) | (7Z,10Z,13Z,16Z,19Z)-docosapentaenoyl-CoA + AMP + PPi => pmet_HMR_2985 | endoplasmic reticulum | - | ACSL4 or ACSL3 or SLC27A2 or ACSL1 or ACSL5 | -
HMR_2985No1: (No1) | 0.00023148 prot_O60488 [extracellular] + pmet_HMR_2985 [endoplasmic reticulum] => ATP [endoplasmic reticulum] + CoA [endoplasmic reticulum] + DPA [endoplasmic reticulum] | several | - | ACSL4 | -
arm_HMR_2985_REV: (reversible) (arm) | ATP + CoA + DPA => pmet_HMR_2985_REV | endoplasmic reticulum | - | ACSL4 or ACSL3 or SLC27A2 or ACSL1 or ACSL5 | -
HMR_2985_REVNo1: (reversible) (No1) | 0.0095785 prot_O60488 [extracellular] + pmet_HMR_2985_REV [endoplasmic reticulum] => (7Z,10Z,13Z,16Z,19Z)-docosapentaenoyl-CoA [endoplasmic reticulum] + AMP [endoplasmic reticulum] + PPi [endoplasmic reticulum] | several | - | ACSL4 | -
HMR_2985_REVNo2: (reversible) (No2) | 0.0095785 prot_O95573 [extracellular] + pmet_HMR_2985_REV [endoplasmic reticulum] => (7Z,10Z,13Z,16Z,19Z)-docosapentaenoyl-CoA [endoplasmic reticulum] + AMP [endoplasmic reticulum] + PPi [endoplasmic reticulum] | several | - | ACSL3 | -
HMR_2985_REVNo3: (reversible) (No3) | 0.0095785 prot_O14975 [extracellular] + pmet_HMR_2985_REV [endoplasmic reticulum] => (7Z,10Z,13Z,16Z,19Z)-docosapentaenoyl-CoA [endoplasmic reticulum] + AMP [endoplasmic reticulum] + PPi [endoplasmic reticulum] | several | - | SLC27A2 | -
HMR_2985_REVNo4: (reversible) (No4) | 0.0095785 prot_P33121 [extracellular] + pmet_HMR_2985_REV [endoplasmic reticulum] => (7Z,10Z,13Z,16Z,19Z)-docosapentaenoyl-CoA [endoplasmic reticulum] + AMP [endoplasmic reticulum] + PPi [endoplasmic reticulum] | several | - | ACSL1 | -
HMR_2985_REVNo5: (reversible) (No5) | 0.0095785 prot_Q9ULC5 [extracellular] + pmet_HMR_2985_REV [endoplasmic reticulum] => (7Z,10Z,13Z,16Z,19Z)-docosapentaenoyl-CoA [endoplasmic reticulum] + AMP [endoplasmic reticulum] + PPi [endoplasmic reticulum] | several | - | ACSL5 | -
HMR_2985No2: (No2) | 0.00023148 prot_O95573 [extracellular] + pmet_HMR_2985 [endoplasmic reticulum] => ATP [endoplasmic reticulum] + CoA [endoplasmic reticulum] + DPA [endoplasmic reticulum] | several | - | ACSL3 | -
HMR_2985No3: (No3) | 0.00023148 prot_O14975 [extracellular] + pmet_HMR_2985 [endoplasmic reticulum] => ATP [endoplasmic reticulum] + CoA [endoplasmic reticulum] + DPA [endoplasmic reticulum] | several | - | SLC27A2 | -
HMR_2985No4: (No4) | 0.00023148 prot_P33121 [extracellular] + pmet_HMR_2985 [endoplasmic reticulum] => ATP [endoplasmic reticulum] + CoA [endoplasmic reticulum] + DPA [endoplasmic reticulum] | several | - | ACSL1 | -
HMR_2985No5: (No5) | 0.00023148 prot_Q9ULC5 [extracellular] + pmet_HMR_2985 [endoplasmic reticulum] => ATP [endoplasmic reticulum] + CoA [endoplasmic reticulum] + DPA [endoplasmic reticulum] | several | - | ACSL5 | -
arm_HMR_2986: (arm) | (9Z,12Z,15Z,18Z,21Z)-TPA + ATP + CoA => pmet_HMR_2986 | endoplasmic reticulum | - | ACSL4 or ACSL3 or SLC27A2 or ACSL1 or ACSL5 | -
HMR_2986No1: (No1) | 0.0095785 prot_O60488 [extracellular] + pmet_HMR_2986 [endoplasmic reticulum] => (9Z,12Z,15Z,18Z,21Z)-tetracosapentaenoyl-CoA [endoplasmic reticulum] + AMP [endoplasmic reticulum] + PPi [endoplasmic reticulum] | several | - | ACSL4 | -
arm_HMR_2986_REV: (reversible) (arm) | (9Z,12Z,15Z,18Z,21Z)-tetracosapentaenoyl-CoA + AMP + PPi => pmet_HMR_2986_REV | endoplasmic reticulum | - | ACSL4 or ACSL3 or SLC27A2 or ACSL1 or ACSL5 | -
HMR_2986_REVNo1: (reversible) (No1) | 0.00023148 prot_O60488 [extracellular] + pmet_HMR_2986_REV [endoplasmic reticulum] => (9Z,12Z,15Z,18Z,21Z)-TPA [endoplasmic reticulum] + ATP [endoplasmic reticulum] + CoA [endoplasmic reticulum] | several | - | ACSL4 | -
HMR_2986_REVNo2: (reversible) (No2) | 0.00023148 prot_O95573 [extracellular] + pmet_HMR_2986_REV [endoplasmic reticulum] => (9Z,12Z,15Z,18Z,21Z)-TPA [endoplasmic reticulum] + ATP [endoplasmic reticulum] + CoA [endoplasmic reticulum] | several | - | ACSL3 | -
HMR_2986_REVNo3: (reversible) (No3) | 0.00023148 prot_O14975 [extracellular] + pmet_HMR_2986_REV [endoplasmic reticulum] => (9Z,12Z,15Z,18Z,21Z)-TPA [endoplasmic reticulum] + ATP [endoplasmic reticulum] + CoA [endoplasmic reticulum] | several | - | SLC27A2 | -
HMR_2986_REVNo4: (reversible) (No4) | 0.00023148 prot_P33121 [extracellular] + pmet_HMR_2986_REV [endoplasmic reticulum] => (9Z,12Z,15Z,18Z,21Z)-TPA [endoplasmic reticulum] + ATP [endoplasmic reticulum] + CoA [endoplasmic reticulum] | several | - | ACSL1 | -
HMR_2986_REVNo5: (reversible) (No5) | 0.00023148 prot_Q9ULC5 [extracellular] + pmet_HMR_2986_REV [endoplasmic reticulum] => (9Z,12Z,15Z,18Z,21Z)-TPA [endoplasmic reticulum] + ATP [endoplasmic reticulum] + CoA [endoplasmic reticulum] | several | - | ACSL5 | -
HMR_2986No2: (No2) | 0.0095785 prot_O95573 [extracellular] + pmet_HMR_2986 [endoplasmic reticulum] => (9Z,12Z,15Z,18Z,21Z)-tetracosapentaenoyl-CoA [endoplasmic reticulum] + AMP [endoplasmic reticulum] + PPi [endoplasmic reticulum] | several | - | ACSL3 | -
HMR_2986No3: (No3) | 0.0095785 prot_O14975 [extracellular] + pmet_HMR_2986 [endoplasmic reticulum] => (9Z,12Z,15Z,18Z,21Z)-tetracosapentaenoyl-CoA [endoplasmic reticulum] + AMP [endoplasmic reticulum] + PPi [endoplasmic reticulum] | several | - | SLC27A2 | -
HMR_2986No4: (No4) | 0.0095785 prot_P33121 [extracellular] + pmet_HMR_2986 [endoplasmic reticulum] => (9Z,12Z,15Z,18Z,21Z)-tetracosapentaenoyl-CoA [endoplasmic reticulum] + AMP [endoplasmic reticulum] + PPi [endoplasmic reticulum] | several | - | ACSL1 | -
HMR_2986No5: (No5) | 0.0095785 prot_Q9ULC5 [extracellular] + pmet_HMR_2986 [endoplasmic reticulum] => (9Z,12Z,15Z,18Z,21Z)-tetracosapentaenoyl-CoA [endoplasmic reticulum] + AMP [endoplasmic reticulum] + PPi [endoplasmic reticulum] | several | - | ACSL5 | -
arm_HMR_2987: (arm) | (6Z,9Z,12Z,15Z,18Z,21Z)-THA + ATP + CoA => pmet_HMR_2987 | endoplasmic reticulum | - | ACSL4 or ACSL3 or SLC27A2 or ACSL1 or ACSL5 | -
HMR_2987No1: (No1) | 0.0095785 prot_O60488 [extracellular] + pmet_HMR_2987 [endoplasmic reticulum] => (6Z,9Z,12Z,15Z,18Z,21Z)-tetracosahexaenoyl-CoA [endoplasmic reticulum] + AMP [endoplasmic reticulum] + PPi [endoplasmic reticulum] | several | - | ACSL4 | -
arm_HMR_2987_REV: (reversible) (arm) | (6Z,9Z,12Z,15Z,18Z,21Z)-tetracosahexaenoyl-CoA + AMP + PPi => pmet_HMR_2987_REV | endoplasmic reticulum | - | ACSL4 or ACSL3 or SLC27A2 or ACSL1 or ACSL5 | -
HMR_2987_REVNo1: (reversible) (No1) | 0.00023148 prot_O60488 [extracellular] + pmet_HMR_2987_REV [endoplasmic reticulum] => (6Z,9Z,12Z,15Z,18Z,21Z)-THA [endoplasmic reticulum] + ATP [endoplasmic reticulum] + CoA [endoplasmic reticulum] | several | - | ACSL4 | -
HMR_2987_REVNo2: (reversible) (No2) | 0.00023148 prot_O95573 [extracellular] + pmet_HMR_2987_REV [endoplasmic reticulum] => (6Z,9Z,12Z,15Z,18Z,21Z)-THA [endoplasmic reticulum] + ATP [endoplasmic reticulum] + CoA [endoplasmic reticulum] | several | - | ACSL3 | -
HMR_2987_REVNo3: (reversible) (No3) | 0.00023148 prot_O14975 [extracellular] + pmet_HMR_2987_REV [endoplasmic reticulum] => (6Z,9Z,12Z,15Z,18Z,21Z)-THA [endoplasmic reticulum] + ATP [endoplasmic reticulum] + CoA [endoplasmic reticulum] | several | - | SLC27A2 | -
HMR_2987_REVNo4: (reversible) (No4) | 0.00023148 prot_P33121 [extracellular] + pmet_HMR_2987_REV [endoplasmic reticulum] => (6Z,9Z,12Z,15Z,18Z,21Z)-THA [endoplasmic reticulum] + ATP [endoplasmic reticulum] + CoA [endoplasmic reticulum] | several | - | ACSL1 | -
HMR_2987_REVNo5: (reversible) (No5) | 0.00023148 prot_Q9ULC5 [extracellular] + pmet_HMR_2987_REV [endoplasmic reticulum] => (6Z,9Z,12Z,15Z,18Z,21Z)-THA [endoplasmic reticulum] + ATP [endoplasmic reticulum] + CoA [endoplasmic reticulum] | several | - | ACSL5 | -
HMR_2987No2: (No2) | 0.0095785 prot_O95573 [extracellular] + pmet_HMR_2987 [endoplasmic reticulum] => (6Z,9Z,12Z,15Z,18Z,21Z)-tetracosahexaenoyl-CoA [endoplasmic reticulum] + AMP [endoplasmic reticulum] + PPi [endoplasmic reticulum] | several | - | ACSL3 | -